Starch and sucrose metabolism in Blautia hansenii (metagenomic species pangenome msp_0171)
Subsystem of Gut microbiome atlas model msp_0171, a genome-scale metabolic model of Blautia hansenii (metagenomic species pangenome msp_0171). It holds 22 reactions.
The model file names no subsystems; reactions are grouped by the subsystem or pathway that their identifiers have in BiGG, VMH, KEGG or MetaCyc, so a group may be only a fragment of its pathway.

reaction | equation | compartment | EC | gene rule | PMID
rxn00020: beta-D-Glucoside glucohydrolase | H2O + CELB → 2 beta-D-Glucose | cytosol | 3.2.1.21 | - | -
rxn00222: 1,4-beta-D-Glucan glucohydrolase | H2O + CELB → 2 D-Glucose | cytosol | 3.2.1.74, 3.2.1.21 | - | -
rxn00698: Cellobiose:orthophosphate alpha-D-glucosyltransferase | Phosphate + H+ + CELB ⇌ D-Glucose + Glucose-1-phosphate | cytosol | 2.4.1.20 | - | -
rxn01966: alpha,alpha-Trehalose:orthophosphate beta-D-glucosyltransferase | Phosphate + H+ + TRHL ⇌ D-Glucose + beta-D-Glucose 1-phosphate | cytosol | 2.4.1.64 | - | -
rxn08126: Amylomaltase (maltotriose) | Maltose + Amylotriose ⇌ D-Glucose + Maltotetraose | cytosol | 2.4.1.25 | - | -
rxn08127: Amylomaltase (maltotetraose) | Maltose + Maltotetraose ⇌ D-Glucose + Maltopentaose | cytosol | 2.4.1.25 | - | -
rxn08128: Amylomaltase (maltopentaose) | Maltose + Maltopentaose ⇌ D-Glucose + Maltohexaose | cytosol | 2.4.1.25 | - | -
rxn01967: beta-D-Glucose 1-phosphate 1,6-phosphomutase | beta-D-Glucose 1-phosphate ⇌ beta-D-Glucose 6-phosphate | cytosol | 5.4.2.6 | - | -
rxn00577: Sucrose:orthophosphate alpha-D-glucosyltransferase | Phosphate + H+ + Sucrose ⇌ D-Fructose + Glucose-1-phosphate | cytosol | 2.4.1.7 | - | -
rxn00695: ATP:alpha-D-glucose-1-phosphate adenyltransferase | ATP + Glucose-1-phosphate ⇌ PPi + ADPglucose | cytosol | 2.7.7.27 | - | -
rxn00702: CTP:D-glucose-1-phosphate cytidylyltransferase | CTP + Glucose-1-phosphate ⇌ PPi + CDP-glucose | cytosol | 2.7.7.33 | - | -
rxn06096: 1,4-alpha-D-Glucan:orthophosphate alpha-D-glucosyltransferase | Phosphate + H+ + Starch ⇌ Glucose-1-phosphate + Amylose | cytosol | 2.4.1.1 | - | -
rxn05899: Protein-N(pai)-phosphohistidine:sugar N(pai)-phosphotransferase | H+ + Sucrose + Protein N-pros-phosphohistidine → 6-Phosphosucrose + Protein histidine | cytosol | 2.7.1.69 | - | -
rxn02760: Sucrose 6-phosphate fructohydrolase | H2O + 6-Phosphosucrose → D-glucose-6-phosphate + D-Fructose | cytosol | 3.2.1.26 | - | -
rxn06094: Dextrin 6-alpha-D-glucanohydrolase | H2O + Starch → D-Glucose + Amylose | cytosol | 3.2.1.33 | - | -
rxn06316: Cyclomaltodextrin dextrin-hydrolase (decyclizing) | H2O + Cyclomaltodextrin → Maltodextrin | cytosol | 3.2.1.54 | - | -
rxn06403: D-Glucoside glucohydrolase | H2O + D-Glucoside → D-Glucose + ROH | cytosol | 3.2.1.21 | - | -
rxn11965 | H+ + TRHL + Protein N-pros-phosphohistidine → Trehalose 6-phosphate + Protein histidine | cytosol | 2.7.1.69 | - | -
rxn00606: alpha,alpha-Trehalose-6-phosphate phosphoglucohydrolase | H2O + Trehalose 6-phosphate → D-Glucose + D-glucose-6-phosphate | cytosol | 3.2.1.122, 3.2.1.93 | - | -
rxn06097: 1,4-alpha-D-Glucan maltohydrolase | Starch → 4 D-Glucose + Maltose | cytosol | 3.2.1.2 | - | -
rxn00022: alpha-D-Glucoside glucohydrolase | H2O + Maltose → 2 D-Glucose | cytosol | 3.2.1.20 | - | -
rxn06592: Protein-N(pai)-phosphohistidine:sugar N(pai)-phosphotransferase | H+ + Maltose + Protein N-pros-phosphohistidine → maltose-6-phosphate + Protein histidine | cytosol | 2.7.1.69 | - | -